Aminobenzoate degradation in Megamonas funiformis == rupellensis (metagenomic species pangenome msp_0134)
Subsystem of Gut microbiome atlas model msp_0134, a genome-scale metabolic model of Megamonas funiformis == rupellensis (metagenomic species pangenome msp_0134). It holds 5 reactions.
The model file names no subsystems; reactions are grouped by the subsystem or pathway that their identifiers have in BiGG, VMH, KEGG or MetaCyc, so a group may be only a fragment of its pathway.

1. 4-Hydroxybenzoate carboxy-lyase, EC 4.1.1.61
   H+ + 4-Hydroxybenzoate → CO2 + Phenol  (cytosol)

2. Benzoyl phosphate phosphohydrolase, EC 3.6.1.7
   H2O + Benzoyl phosphate → Phosphate + 2 H+ + Benzoate  (cytosol)

3. Nitrile aminohydrolase, EC 3.5.5.1
   2 H2O + Cyanobenzene ⇌ NH3 + Benzoate  (cytosol)

4. NADPH:p-benzoquinone oxidoreductase, EC 1.6.5.6, 1.6.5.2
   NADPH + H+ + Chinone → NADP + Quinol  (cytosol)

5. Acylamide aminohydrolase, EC 3.5.1.4
   H2O + Benzamide → NH3 + Benzoate  (cytosol)